ModelinRefCondition_sl2a6o_c (bgoli/cbmpy-dev): Photosynthesis
Organism: an organism or community that the file does not name
11 reactions.
The model file names no subsystems; reactions are grouped by the subsystem or pathway that their identifiers have in BiGG, VMH, KEGG or MetaCyc, so a group may be only a fragment of its pathway.

1. Mehler reaction, EC 1.6.3.2
   H+ + 0.5 O2 + NADPH → H2O + NADP+  (cytosol)

2. photosystem I (ferrocytochrome)
   2 Ferrocytochrome c6 [thylakoid lumen] + 2 Oxidized ferredoxin [cytosol] + 2 Photon [cytosol] → 2 Ferricytochrome c6 [thylakoid lumen] + 2 Reduced ferredoxin [cytosol]

3. ferredoxin---NADP+ reductase, EC 1.18.1.2
   H+ + NADP+ + 2 Reduced ferredoxin ⇌ NADPH + 2 Oxidized ferredoxin  (cytosol)

4. photosystem I (plastocyanin)
   2 Plastocyanin(Cu+) [thylakoid lumen] + 2 Oxidized ferredoxin [cytosol] + 2 Photon [cytosol] → 2 Plastocyanin(Cu2+) [thylakoid lumen] + 2 Reduced ferredoxin [cytosol]

5. Cyclic Electron Flow
   2 H+ [cytosol] + Plastoquinone [thylakoid lumen] + 2 Reduced ferredoxin [cytosol] → Plastoquinol [thylakoid lumen] + 2 Oxidized ferredoxin [cytosol]

6. cytochrome oxidase bd (plastocianine-8_ 2 protons) (lumen)
   Plastoquinol + 0.5 O2 → Plastoquinone + H2O  (thylakoid lumen)

7. photosystem II
   2 H+ [cytosol] + Plastoquinone [thylakoid lumen] + H2O [thylakoid lumen] + 2 Photon [cytosol] → 2 H+ [thylakoid lumen] + Plastoquinol [thylakoid lumen] + 0.5 O2 [thylakoid lumen]

8. cytochrome b6/f complex
   2 H+ [cytosol] + Plastoquinol [thylakoid lumen] + 2 Plastocyanin(Cu2+) [thylakoid lumen] → 4 H+ [thylakoid lumen] + Plastoquinone [thylakoid lumen] + 2 Plastocyanin(Cu+) [thylakoid lumen]

9. cytochrome c oxidase, synechocystis (2 protons)
   4 H+ [cytosol] + 2 Plastocyanin(Cu+) [thylakoid lumen] + 0.5 O2 [thylakoid lumen] → 2 H+ [thylakoid lumen] + 2 Plastocyanin(Cu2+) [thylakoid lumen] + H2O [thylakoid lumen]

10. cytochrome b6/f complex
   2 H+ [cytosol] + 2 Ferricytochrome c6 [thylakoid lumen] + Plastoquinol [thylakoid lumen] → 4 H+ [thylakoid lumen] + 2 Ferrocytochrome c6 [thylakoid lumen] + Plastoquinone [thylakoid lumen]

11. cytochrome c oxidase, synechocystis (2 protons)
   4 H+ [cytosol] + 2 Ferrocytochrome c6 [thylakoid lumen] + 0.5 O2 [thylakoid lumen] → 2 H+ [thylakoid lumen] + 2 Ferricytochrome c6 [thylakoid lumen] + H2O [thylakoid lumen]